A KEGG organism pathway
Organism: Synechocystis sp. PCC 6803 GT-S (Prokaryotes > Bacteria > Cyanobacteriota > Synechocystis)
Genes are placed on KEGG's reference pathway by orthology. The organism may not use every step.

[Genes]
- ligA (SYNGTS_0010): NAD-dependent DNA ligase LigA [K01972; EC 6.5.1.2]
- dnaB (SYNGTS_2554): replicative DNA helicase [K02314; EC 5.6.2.3]
- dnaG (SYNGTS_1654): DNA primase [K02316; EC 2.7.7.101]
- polA (SYNGTS_2785): DNA polymerase I [K02335; EC 2.7.7.7]
- dnaE (SYNGTS_0667): DNA polymerase III alpha subunit [K02337; EC 2.7.7.7]
- dnaE (SYNGTS_3164): DNA polymerase III alpha subunit [K02337; EC 2.7.7.7]
- dnaN (SYNGTS_0295): DNA polymerase III beta subunit [K02338; EC 2.7.7.7]
- sll0544 (SYNGTS_2526): hypothetical protein [K02340; EC 2.7.7.7]
- dnaX (SYNGTS_1915): DNA polymerase III subunit [K02341; EC 2.7.7.7]
- dnaX (SYNGTS_0973): DNA polymerase III subunit [K02343; EC 2.7.7.7]
- ssb (SYNGTS_2886): single-stranded DNA-binding protein [K03111]
- rnhA (SYNGTS_2591): ribonuclease HI [K03469; EC 3.1.26.4]
- rhnB (SYNGTS_0081): ribonuclease HII [K03470; EC 3.1.26.4]

This pathway is DNA replication - Synechocystis sp. PCC 6803 GT-S.
KEGG pathway syy03030
Class: Genetic Information Processing > Replication and repair
